# Ubiquinone and other terpenoid-quinone biosynthesis - Methylobacterium sp. NI91
KEGG pathway meni00130
Organism: Methylobacterium sp. NI91 (Prokaryotes > Bacteria > Alphaproteobacteria > Methylobacterium)
Projected from a reference pathway through KEGG orthologs, so not all of it need apply to this organism.
Class: Metabolism > Metabolism of cofactors and vitamins

Ubiquinone (UQ), also called coenzyme Q, and plastoquinone (PQ) are electron carriers in oxidative phosphorylation and photosynthesis, respectively. The quinoid nucleus of ubiquinone is derived from the shikimate pathway; 4-hydroxybenzoate is directly formed from chorismate in bacteria, while it can be formed from either chorismate or tyrosine in yeast. The following biosynthesis of terpenoid moiety involves reactions of prenylation, decarboxylation, and three hydroxylations alternating with three methylations. The order of these reactions are somewhat different between bacteria and yeast. Phylloquinone (vitamin K1), menaquinone (vitamin K2), and tocopherol (vitamin E) are fat-soluble vitamins. Phylloquinone is a compound present in all photosynthetic plants serving as a cofactor for photosystem I-mediated electron transport. Menaquinone is an obligatory component of the electron-transfer pathway in bacteria.

## Ubiquinone biosynthesis, prokaryotes, chorismate (+ polyprenyl-PP) => ubiquinol (module M00117, partly present)
(1) Chorismate <=> 4-Hydroxybenzoate. Reaction R01302. No gene is listed for this step.
(2) 4-Hydroxybenzoate + all-trans-Polyprenyl diphosphate => 4-Hydroxy-3-polyprenylbenzoate. all-trans-Polyprenyl diphosphate + 4-Hydroxybenzoate <=> 4-Hydroxy-3-polyprenylbenzoate + Diphosphate (R05000, EC 2.5.1.39). Catalysed by 4-hydroxybenzoate polyprenyltransferase: GU700_03795.
(3) 4-Hydroxy-3-polyprenylbenzoate => 2-Polyprenylphenol. Reaction R04985. No gene is listed for this step.
(4) 2-Polyprenylphenol => 2-Polyprenyl-6-hydroxyphenol. Reaction R08768. No gene is listed for this step.
(5) 2-Polyprenyl-6-hydroxyphenol => 2-Polyprenyl-6-methoxyphenol. 2-Polyprenyl-6-hydroxyphenol + S-Adenosyl-L-methionine <=> 2-Polyprenyl-6-methoxyphenol + S-Adenosyl-L-homocysteine (R08769, EC 2.1.1.222). Catalysed by 2-polyprenyl-6-hydroxyphenyl methylase / 3-demethylubiquinone-9 3-methyltransferase: ubiG (GU700_04115).
(6) 2-Polyprenyl-6-methoxyphenol => 2-Methoxy-6-all-trans-polyprenyl-1,4-benzoquinol. 2-Polyprenyl-6-methoxyphenol + Oxygen <=> 2-Methoxy-6-all-trans-polyprenyl-1,4-benzoquinol + H2O (R12658, EC 1.14.13.-). Catalysed by 2-octaprenyl-6-methoxyphenol hydroxylase: GU700_09345, GU700_19240.
(7) 2-Methoxy-6-all-trans-polyprenyl-1,4-benzoquinol => 5-Methoxy-2-methyl-3-(all-trans-polyprenyl)benzene-1,4-diol. S-Adenosyl-L-methionine + 2-Methoxy-6-all-trans-polyprenyl-1,4-benzoquinol <=> S-Adenosyl-L-homocysteine + 5-Methoxy-2-methyl-3-(all-trans-polyprenyl)benzene-1,4-diol (R09737, EC 2.1.1.201). Catalysed by demethylmenaquinone methyltransferase / 2-methoxy-6-polyprenyl-1,4-benzoquinol methylase: ubiE (GU700_19385).
(8) 5-Methoxy-2-methyl-3-(all-trans-polyprenyl)benzene-1,4-diol => 3-Demethylubiquinol. Reaction R12067. No gene is listed for this step.
(9) 3-Demethylubiquinol => Ubiquinol. S-Adenosyl-L-methionine + 3-Demethylubiquinol <=> S-Adenosyl-L-homocysteine + Ubiquinol (R12657, EC 2.1.1.64). Catalysed by 2-polyprenyl-6-hydroxyphenyl methylase / 3-demethylubiquinone-9 3-methyltransferase: ubiG.

## Further reactions
  Demethylmenaquinol => Menaquinol. Demethylmenaquinol + S-Adenosyl-L-methionine <=> Menaquinol + S-Adenosyl-L-homocysteine (R09736, EC 2.1.1.163). Catalysed by demethylmenaquinone methyltransferase / 2-methoxy-6-polyprenyl-1,4-benzoquinol methylase: ubiE.
  Phylloquinone => Phylloquinol. Phylloquinone + NADH + H+ <=> Phylloquinol + NAD+ (R03816, EC 1.6.5.2). Catalysed by NAD(P)H dehydrogenase (quinone): wrbA (GU700_21165); NAD(P)H dehydrogenase (quinone): GU700_19860.
  Menaquinone => Menaquinol. Menaquinone + H+ + NADH <=> Menaquinol + NAD+ (R02964, EC 1.6.5.2). Catalysed by NAD(P)H dehydrogenase (quinone): wrbA; NAD(P)H dehydrogenase (quinone): GU700_19860.
  2-Polyprenyl-6-methoxyphenol + Oxygen <=> 2-Polyprenyl-6-methoxy-1,4-benzoquinone + H2O (R08773, EC 1.14.13.-). Catalysed by 2-octaprenyl-6-methoxyphenol hydroxylase: GU700_09345, GU700_19240.
  2-Polyprenyl-6-methoxy-1,4-benzoquinone + S-Adenosyl-L-methionine <=> 2-Polyprenyl-3-methyl-6-methoxy-1,4-benzoquinone + S-Adenosyl-L-homocysteine (R08774). Catalysed by demethylmenaquinone methyltransferase / 2-methoxy-6-polyprenyl-1,4-benzoquinol methylase: ubiE.

## Other genes on the map
  GU700_14020
